Path2Models BMID000000141096: Selenocompound metabolism
Organism: Acinetobacter baumannii (strain AB0057)
9 reactions and 13 genes.
The model assigns no subsystems; reactions are grouped by the KEGG pathway of their KEGG reaction, so a group may be only a fragment of its pathway. Arrows are two-way because the pipeline did not curate directions.

1. Hydrogen selenide:NADP+ oxidoreductase (MNXR15372_i), EC 1.8.1.2, 1.8.1.9
   2 H(+) + 3 H2O + 3 NADP(+) + hydrogen selenide ⇌ 5 H(+) + selenous acid + 3 NADPH  (intracellular)
   Genes: AB57_0250 or AB57_0922
   KEGG R03596

2. R09367 (MNXR61124_i)
   H(+) + selenous acid + 4 glutathione ⇌ glutathione disulfide(2-) + 3 H2O + selenodiglutathione(2-)  (intracellular)
   KEGG R09367

3. L-selenocysteine selenide-lyase (L-alanine-forming) (MNXR57189_i), EC 4.4.1.16
   H(+) + L-alanine zwitterion + an oxidized electron acceptor + hydrogen selenide ⇌ AH2 + L-selenocysteine zwitterion  (intracellular)
   Genes: AB57_1638
   KEGG R03599

4. ATP:selenate adenylyltransferase (MNXR55908_i), EC 2.7.7.4
   2 H(+) + selenic acid + ATP ⇌ 2 H(+) + diphosphate(3-) + adenosine 5'-phosphoselenate  (intracellular)
   Genes: AB57_1080 or AB57_1081 or MetaCyc_GHQY_1093_MONOMER or MetaCyc_GHQY_1094_MONOMER
   KEGG R04929

5. Selenomethionine:tRNAMet ligase (AMP-forming) (MNXR59708_i), EC 6.1.1.10
   diphosphate(3-) + AMP + Sem-tRNA(Met) ⇌ L-selenomethionine + ATP + tRNA(Met)  (intracellular)
   Genes: AB57_0829
   KEGG R04773

6. 5-methyltetrahydropteroyltri-L-glutamate:L-selenohomocysteine Se-methyltransferase (MNXR61122_i), EC 2.1.1.13, 2.1.1.14
   5 H(+) + L-selenomethionine + tetrahydropteroyltri-L-glutamate(4-) ⇌ 5 H(+) + selenohomocysteine + 5-methyltetrahydropteroyltri-L-glutamate(4-)  (intracellular)
   Genes: AB57_0782 or AB57_1048 or MetaCyc_GHQY_798_MONOMER
   KEGG R09365

7. Selenocystathionine L-homocysteine-lyase (deaminating) (MNXR15847_i), EC 4.4.1.8
   2 H(+) + NH4(+) + pyruvate + selenohomocysteine ⇌ 2 H(+) + L-selenocystathionine + H2O  (intracellular)
   Genes: AB57_3533 or MetaCyc_GHQY_3527_MONOMER
   KEGG R04941

8. Se-methyl-L-selenocysteine methaneselenol-lyase (deaminating; pyruvate-forming) (MNXR61123_i), EC 4.4.1.16
   H2O + Se-methyl-L-selenocysteine zwitterion ⇌ NH4(+) + pyruvate + methylselenol  (intracellular)
   Genes: AB57_1638
   KEGG R09366

9. methaneselenol:NADP+ oxidoreductase (MNXR61128_i), EC 1.8.1.9
   2 H2O + 2 NADP(+) + methylselenol ⇌ 2 H(+) + Methylselenic acid + 2 NADPH  (intracellular)
   Genes: AB57_0250 or AB57_0922
   KEGG R09372